Histidine metabolism in Parabacteroides sp. HGS0025
Subsystem of 1078087.0 (lanl/friendlyNets), a genome-scale metabolic model of Parabacteroides sp. HGS0025. It holds 14 reactions and 12 genes.
The model file names no subsystems; reactions are grouped by the subsystem or pathway that their identifiers have in BiGG, VMH, KEGG or MetaCyc, so a group may be only a fragment of its pathway.

1. 5-Amino-2-oxopentanoate:2-oxoglutarate aminotransferase (rxn02320_c0), EC 2.6.1.9
   L-histidinol-phosphate + 2-Oxoglutarate <=> imidazole acetol-phosphate + L-Glutamate  (cytosol)
   Genes: KKB51709.1

2. 5-Formiminotetrahydrofolate:L-glutamate N-formiminotransferase (rxn01641_c0), EC 2.1.2.5
   L-Glutamate + 5-Formiminotetrahydrofolate <=> Tetrahydrofolate + N-Formimino-L-glutamate  (cytosol)
   Genes: KKB52245.1 or KKB52245.1

3. 1-(5-phospho-D-ribosyl)-ATP:diphosphate phospho-alpha-D-ribosyl-transferase (rxn00789_c0), EC 2.4.2.17
   ATP + PRPP => Phosphoribosyl-ATP + PPi + H+  (cytosol)
   Genes: KKB51711.1

4. Phosphoribosyl-ATP pyrophosphohydrolase (rxn02834_c0), EC 3.6.1.31
   H2O + Phosphoribosyl-ATP => PPi + 2 H+ + Phosphoribosyl-AMP  (cytosol)
   Genes: KKB52629.1

5. 1-(5-phospho-D-ribosyl)-AMP 1,6-hydrolase (rxn02835_c0), EC 3.5.4.19
   Phosphoribosyl-AMP + H2O <=> phosphoribosylformiminoaicar-phosphate  (cytosol)
   Genes: KKB52629.1

6. N-(5'-Phospho-D-ribosylformimino)-5-amino-1- (5''-phospho-D-ribosyl)-4-imidazolecarboxamide ketol-isomerase (rxn03175_c0), EC 5.3.1.16
   H+ + phosphoribosylformiminoaicar-phosphate <=> phosphoribulosylformimino-AICAR-phosphate  (cytosol)
   Genes: KKB52627.1

7. Imidazole-glycerol-3-phosphate synthase (rxn03135_c0), EC 2.4.2.-, 4.1.3.-, 4.3.2.10
   L-Glutamine + phosphoribulosylformimino-AICAR-phosphate => D-erythro-imidazol-glycerol-phosphate + AICAR + L-Glutamate + 2 H+  (cytosol)
   Genes: KKB52626.1 or KKB52628.1

8. D-erythro-1-(Imidazol-4-yl)glycerol 3-phosphate hydro-lyase (rxn02473_c0), EC 4.2.1.19
   D-erythro-imidazol-glycerol-phosphate => H2O + imidazole acetol-phosphate  (cytosol)
   Genes: KKB51708.1

9. L-Histidinol-phosphate phosphohydrolase (rxn02160_c0), EC 3.1.3.15
   H2O + L-histidinol-phosphate => L-Histidinol + Phosphate  (cytosol)
   Genes: KKB51708.1

10. L-Histidinol:NAD+ oxidoreductase (rxn02159_c0), EC 1.1.1.23
   NAD + L-Histidinol <=> L-Histidinal + NADH + H+  (cytosol)
   Genes: KKB51710.1

11. L-Histidinal:NAD+ oxidoreductase (rxn00863_c0), EC 1.1.1.23
   H2O + NAD + L-Histidinal => NADH + 2 H+ + L-Histidine  (cytosol)
   Genes: KKB51710.1

12. L-histidine ammonia-lyase (urocanate-forming) (rxn00867_c0), EC 4.3.1.3
   L-Histidine => Urocanate + NH3  (cytosol)
   Genes: KKB52248.1

13. 4,5-Dihydro-4-oxo-5-imidazolepropanoate hydro-lyase (rxn02085_c0), EC 4.2.1.49
   H+ + 4-Imidazolone-5-propanoate <=> H2O + Urocanate  (cytosol)
   Genes: KKB52244.1

14. 4-imidazolone-5-propanoate amidohydrolase (rxn01642_c0), EC 3.5.2.7
   4-Imidazolone-5-propanoate + H2O + H+ => N-Formimino-L-glutamate  (cytosol)
   Genes: KKB52246.1